AGORA 1.03 Providencia rustigianii DSM 4541: Pyrimidine catabolism
Organism: Providencia rustigianii DSM 4541
12 reactions and 16 genes.

- cytosine + H2O + H+ → Ammonium + uracil in the cytosol. Cytosine Deaminase (EC 3.5.4.1), encoded by 500637.6.peg.1190 or 500637.6.peg.5169.
- phosphate + Uridine ⇌ alpha-D-Ribose 1-phosphate + uracil in the cytosol. Pyrimidine-Nucleoside Phosphorylase (Uracil) (EC 2.4.2.2, 2.4.2.3), encoded by 500637.6.peg.2584 or 500637.6.peg.6804.
- dUTP + H2O → dUMP + H+ + Diphosphate in the cytosol. DUTP Diphosphatase (EC 3.6.1.-, 3.6.1.23, 3.6.1.9), encoded by 500637.6.peg.53 or 500637.6.peg.7029.
- dUMP + H2O → Deoxyuridine + phosphate in the cytosol. 5-Nucleotidase (dUMP) (EC 3.1.3.5, 3.1.3.89), encoded by 500637.6.peg.1553 or 500637.6.peg.1831 or 500637.6.peg.2034 or 500637.6.peg.5717 or 500637.6.peg.6332 or 500637.6.peg.6441.
- 5-Methylcytosine + H2O + H+ → Ammonium + Thymine in the cytosol. 5-Methylcytosine aminohydrolase, encoded by 500637.6.peg.1190 or 500637.6.peg.5169.
- phosphate + Thymidine ⇌ 2-Deoxy-D-ribose 1-phosphate + Thymine in the cytosol. Thymidine Phosphorylase (EC 2.4.2.2, 2.4.2.4), encoded by 500637.6.peg.333 or 500637.6.peg.6756.
- H2O + UMP → phosphate + Uridine in the cytosol. 5-Nucleotidase (UMP) (EC 3.1.3.5), encoded by 500637.6.peg.1831 or 500637.6.peg.2034 or 500637.6.peg.5717 or 500637.6.peg.6332.
- dCMP + H2O → Deoxycytidine + phosphate in the cytosol. 5-Nucleotidase (dCMP) (EC 3.1.3.5, 3.1.3.89), encoded by 500637.6.peg.1831 or 500637.6.peg.2034 or 500637.6.peg.5717 or 500637.6.peg.6332.
- Deoxycytidine + H2O + H+ → Deoxyuridine + Ammonium in the cytosol. Deoxycytidine Deaminase (EC 3.5.4.5), encoded by 500637.6.peg.3090 or 500637.6.peg.4469.
- CMP + H2O → Cytidine + phosphate in the cytosol. 5-Nucleotidase (CMP) (EC 3.1.3.5, 3.1.3.91), encoded by 500637.6.peg.1831 or 500637.6.peg.2034 or 500637.6.peg.5717 or 500637.6.peg.6332.
- Cytidine + H2O + H+ → Ammonium + Uridine in the cytosol. Cytidine Deaminase (EC 3.5.4.5), encoded by 500637.6.peg.3090 or 500637.6.peg.4469.
- dTMP + H2O → phosphate + Thymidine in the cytosol. 5-Nucleotidase (dTMP) (EC 3.1.3.35, 3.1.3.5, 3.1.3.89), encoded by 500637.6.peg.1831 or 500637.6.peg.2034 or 500637.6.peg.5717 or 500637.6.peg.6332.

Genes: 500637.6.peg.1190, 500637.6.peg.5169, 500637.6.peg.3090, 500637.6.peg.4469, 500637.6.peg.53, 500637.6.peg.7029, 500637.6.peg.1553, 500637.6.peg.1831, 500637.6.peg.2034, 500637.6.peg.5717, 500637.6.peg.6332, 500637.6.peg.6441, 500637.6.peg.2584, 500637.6.peg.6804, 500637.6.peg.333, 500637.6.peg.6756